Valine, leucine and isoleucine degradation in Bifidobacteriaceae bacterium GH005
Subsystem of 2026092.4 (emmamglass/bacterialvaginosis_interactions), a genome-scale metabolic model of Bifidobacteriaceae bacterium GH005. It holds 4 reactions and 3 genes.
The model file names no subsystems; reactions are grouped by the subsystem or pathway that their identifiers have in BiGG, VMH, KEGG or MetaCyc, so a group may be only a fragment of its pathway.
The model names genes by KEGG entries, such as gvh:HMPREF9231_0304. These are probably homologs, not this organism's own genes.

1. Propionyl-Coa Carboxylase (rxn20619_c), EC 6.4.1.3
   Propionyl-CoA + ATP + H2CO3 -> D-methylmalonyl-CoA + ADP + Phosphate + H+  (cytosol)
   Genes: gvh:HMPREF9231_0304 or gva:HMPREF0424_1199

2. Valine Transaminase (rxn38055_c), EC 2.6.1.42, 2.6.1.6
   2-Oxoglutarate + L-Valine <-> L-Glutamate + 3-Methyl-2-oxobutanoate  (cytosol)
   Genes: gva:HMPREF0424_0858

3. Isoleucine Transaminase (rxn38053_c), EC 2.6.1.42
   L-Isoleucine + 2-Oxoglutarate <-> 3MOP + L-Glutamate  (cytosol)
   Genes: gva:HMPREF0424_0858

4. BRANCHED-CHAINAMINOTRANSFERLEU-RXN (rxn38054_c), EC 2.6.1.42, 2.6.1.6, 2.6.1.67
   L-Leucine + 2-Oxoglutarate <-> 4MOP + L-Glutamate  (cytosol)
   Genes: gva:HMPREF0424_0858